One subsystem of EMBL GEMs Neisseria sicca FDAARGOS 260, a genome-scale metabolic model of Neisseria sicca FDAARGOS 260: 8 reactions and 6 genes.
The model file names no subsystems; reactions are grouped by the subsystem or pathway that their identifiers have in BiGG, VMH, KEGG or MetaCyc, so a group may be only a fragment of its pathway.

- 2-Oxoglutarate + D-Lysine ⇌ D-Glutamate + 6-Amino-2-oxohexanoate in the cytosol. D Lysine2 oxoglutarate aminotransferase, encoded by WP_080613802.1.
- Pyruvate + D-Lysine ⇌ D-Alanine + 6-Amino-2-oxohexanoate in the cytosol. D Lysinepyruvate aminotransferase, encoded by WP_080613802.1.
- L-Lysine + O2 → CO2 + H+ + H2O + 5-Aminopentanamide in the cytosol. Lysine oxygenase (EC 1.13.12.2), no gene assigned.
- H2O + 5-Aminopentanamide → 5-Aminopentanoate + Ammonia in the cytosol. APENTAMAH (EC 3.5.1.30), no gene assigned.
- 2-Oxoglutarate + 5-Aminopentanoate ⇌ L-Glutamate + 5-Oxopentanoate in the cytosol. 5-aminopentanoate:2-oxoglutarate aminotransferase (EC 2.6.1.48), no gene assigned.
- H2O + NAD+ + 5-Oxopentanoate → 2 H+ + NADH + Glutarate in the cytosol. Glutarate-semialdehyde:NAD+ oxidoreductase (EC 1.2.1.20), encoded by J7445_RS02120 or WP_080614303.1 or WP_080614433.1.
- ATP + CoA + Glutarate → ADP + Phosphate + Glutaryl-CoA in the cytosol. Glutaryl-CoA synthetase (EC 6.2.1.6), encoded by sucD.
- FAD + H+ + Glutaryl-CoA → Crotonoyl-CoA + CO2 + FADH2 in the cytosol. Glutaryl-CoA dehydrogenase (citosol) (EC 1.3.99.7), encoded by WP_060975609.1.

Subsystem: Lysine metabolism